Nucleotide Salvage Pathway in an organism or community that the file does not name
Subsystem of mcapsBath (ChristianLieven/memote-m-capsulatus), a genome-scale metabolic model of an organism or community that the file does not name. It holds 52 reactions and 27 genes.
The model file names no subsystems; reactions are grouped by the subsystem or pathway that their identifiers have in BiGG, VMH, KEGG or MetaCyc, so a group may be only a fragment of its pathway.

- ADP + thioredoxin → dADP + H2O + thioredoxin disulfide in the cytosol. Ribonucleoside-diphosphate reductase (ADP) (EC 1.17.4.1), encoded by MCA1634 or MCA1637 or MCA2543.
- ATP + dADP → ADP + dATP in the cytosol. Nucleoside-diphosphate kinase (ATP:dADP) (EC 2.7.4.6), encoded by MCA2886 or MCA2597.
- ATP + dAMP ⇌ ADP + dADP in the cytosol. Deoxyadenylate kinase (EC 2.7.4.11, 2.7.4.13, 2.7.4.3), encoded by MCA2066.
- AMP + ATP → 2 ADP in the cytosol. Adenylate kinase (EC 2.7.4.3), encoded by MCA2066.
- adenosine + phosphate → AMP + H2O in the cytosol. 5'-nucleotidase (AMP) (EC 3.1.3.5), encoded by MCA0448 or MCA0827 or MCA1322 or MCA2418 or MCA0047.
- adenosine + ATP → ADP + AMP + H(+) in the cytosol. Adenosine kinase (EC 2.7.1.20, 2.7.1.74), encoded by MCA0047 or MCA0448 or MCA0827 or MCA1322 or MCA2418.
- adenine + 5-phosphoribosyl diphosphate → AMP + diphosphate(3-) in the cytosol. Adenine phosphoribosyltransferase (EC 2.4.2.7, 2.4.2.8), encoded by MCA0816. Closed in the default model.
- H(+) + diphosphate(3-) + 5'-xanthylate(2-) → H2O + XTP(3-) in the cytosol. Nucleoside triphosphate pyrophosphorylase (xtp) (EC 3.6.1.-, 3.6.1.66), encoded by MCA3023. Closed in the default model.
- H(+) + diphosphate(3-) + UMP(2-) → H2O + UTP (3-) in the cytosol. Nucleoside triphosphate pyrophosphorylase (utp) (EC 3.6.1.8, 3.6.1.9), encoded by MCA0046 or MCA3023. Closed in the default model.
- dAMP + H2O ⇌ 2'-deoxyadenosine + phosphate in the cytosol. 5'-nucleotidase (dAMP) (EC 3.1.3.5, 3.1.3.89), encoded by MCA0448 or MCA0827 or MCA1322 or MCA2418.
- inosine + phosphate → H2O + IMP(2-) in the cytosol. 5'-nucleotidase (IMP) (EC 3.1.3.5, 3.1.3.99), encoded by MCA0448 or MCA0827 or MCA1322 or MCA2418.
- hypoxanthine + 5-phosphoribosyl diphosphate → IMP(2-) + diphosphate(3-) in the cytosol. Hypoxanthine phosphoribosyltransferase (Hypoxanthine) (EC 2.4.2.8), encoded by MCA1985. Closed in the default model.
- guanosine + phosphate → GMP(3-) + H2O in the cytosol. 5'-nucleotidase (GMP) (EC 3.1.3.5), encoded by MCA0448 or MCA0827 or MCA1322 or MCA2418.
- ATP + GMP(3-) → ADP + GDP(2-) in the cytosol. Guanylate kinase (GMP:ATP) (EC 2.7.4.8), encoded by MCA2975.
- GDP(2-) + thioredoxin → dGDP + H2O + thioredoxin disulfide in the cytosol. Ribonucleoside-diphosphate reductase (GDP) (EC 1.17.4.1), encoded by MCA1634 or MCA1637 or MCA2543.
- ATP + dGMP(2-) ⇌ ADP + dGDP in the cytosol. Deoxyguanylate kinase (dGMP:ATP) (EC 2.7.4.12, 2.7.4.13, 2.7.4.8), encoded by MCA2975.
- ATP + dGDP ⇌ ADP + dGTP(3-) in the cytosol. Nucleoside-diphosphate kinase (ATP:dGDP) (EC 2.7.4.6), encoded by MCA2886 or MCA2597.
- dGTP(3-) + H2O → dGMP(2-) + H(+) + diphosphate(3-) in the cytosol. Nucleoside triphosphate pyrophosphorylase (dgtp) (EC 3.6.1.-, 3.6.1.19, 3.6.1.9), encoded by MCA3023. Closed in the default model.
- dGMP(2-) + H2O ⇌ 2'-deoxyguanosine + phosphate in the cytosol. 5'-nucleotidase (dGMP) (EC 3.1.3.5, 3.1.3.89), encoded by MCA0448 or MCA0827 or MCA1322 or MCA2418.
- ADP + GTP ⇌ ATP + GDP(2-) in the cytosol. Nucleoside-diphosphate kinase (ATP:GDP) (EC 2.7.4.6), encoded by MCA2886 or MCA2597.
- 5-phosphoribosyl diphosphate + 9H-xanthine → diphosphate(3-) + 5'-xanthylate(2-) in the cytosol. Xanthine phosphoribosyltransferase (EC 2.4.2.22, 2.4.2.8), encoded by MCA1985. Closed in the default model.
- H2O + 5'-xanthylate(2-) → phosphate + xanthosine in the cytosol. 5'-nucleotidase (XMP) (EC 3.1.3.5), encoded by MCA0448 or MCA0827 or MCA1322 or MCA2418.
- guanine + 5-phosphoribosyl diphosphate → GMP(3-) + diphosphate(3-) in the cytosol. Guanine phosphoribosyltransferase (EC 2.4.2.22, 2.4.2.7, 2.4.2.8), encoded by MCA1985 or MCA0816. Closed in the default model.
- 2 ADP + 2 H(+) → P(1),P(4)-bis(5'-adenosyl) tetraphosphate(4-) + H2O in the cytosol. Ap4A hydrolase (EC 3.6.1.41), encoded by MCA0159.
- H2O + ITP(3-) → H(+) + IMP(2-) + diphosphate(3-) in the cytosol. Nucleoside triphosphate pyrophosphorylase (itp) (EC 3.6.1.-, 3.6.1.8, 3.6.1.9), encoded by MCA0046 or MCA3023. Closed in the default model.
- GTP + H2O → GMP(3-) + H(+) + diphosphate(3-) in the cytosol. Nucleoside triphosphate pyrophosphorylase (gtp) (EC 3.6.1.-, 3.6.1.8, 3.6.1.9), encoded by MCA0046 or MCA3023.
- ATP + H2O → AMP + H(+) + diphosphate(3-) in the cytosol. Nucleoside triphosphate pyrophosphorylase (atp) (EC 3.6.1.8, 3.6.1.9), encoded by MCA0046.
- ADP-D-ribose + H2O → AMP + 2 H(+) + D-ribose 5-phosphate in the cytosol. ADPribose diphosphatase (EC 3.6.1.13), encoded by MCA1477.
- dITP + H2O → dIMP + H(+) + diphosphate(3-) in the cytosol. Nucleoside triphosphate pyrophosphorylase (ditp) (EC 3.6.1.-, 3.6.1.66), encoded by MCA3023.
- thioredoxin + UDP → dUDP + H2O + thioredoxin disulfide in the cytosol. Ribonucleoside-diphosphate reductase (UDP) (EC 1.17.4.1), encoded by MCA1634 or MCA1637 or MCA2543.
- ATP + dUDP ⇌ ADP + dUTP(3-) in the cytosol. Nucleoside-diphosphate kinase (ATP:dUDP) (EC 2.7.4.6), encoded by MCA2886.
- dUTP(3-) + H2O → dUMP + H(+) + diphosphate(3-) in the cytosol. DUTP diphosphatase (EC 3.6.1.-, 3.6.1.23, 3.6.1.9), encoded by MCA2783 or MCA3023. Closed in the default model.
- dUMP + (6R)-5,10-methylenetetrahydrofolate → dihydrofolate(2-) + dTMP in the cytosol. Thymidylate synthase (EC 2.1.1.45), encoded by MCA2728.
- ATP + dTMP → ADP + dTDP in the cytosol. DTMP kinase (EC 2.7.4.12, 2.7.4.13, 2.7.4.9), encoded by MCA1996.
- ATP + dTDP ⇌ ADP + dTTP(3-) in the cytosol. Nucleoside-diphosphate kinase (ATP:dTDP) (EC 2.7.4.6), encoded by MCA2886.
- dTMP + H2O → phosphate + thymidine in the cytosol. 5'-nucleotidase (dTMP) (EC 3.1.3.35, 3.1.3.5, 3.1.3.89), encoded by MCA0448 or MCA0827 or MCA1322 or MCA2418.
- phosphate + thymidine → 2-deoxy-alpha-D-ribose 1-phosphate(2-) + thymine in the cytosol. Thymidine phosphorylase (EC 2.4.2.2, 2.4.2.4), encoded by MCA1717.
- ATP + UDP → ADP + UTP (3-) in the cytosol. Nucleoside-diphosphate kinase (ATP:UDP) (EC 2.7.4.6), encoded by MCA2886.
- ATP + CMP ⇌ ADP + CDP in the cytosol. Cytidylate kinase (CMP) (EC 2.7.4.14, 2.7.4.25), encoded by MCA1414.
- ATP + CDP → ADP + CTP(3-) in the cytosol. Nucleoside-diphosphate kinase (ATP:CDP) (EC 2.7.4.6), encoded by MCA2886.
- CTP(3-) + H2O → CMP + H(+) + diphosphate(3-) in the cytosol. Nucleoside triphosphate pyrophosphorylase (ctp) (EC 3.6.1.65, 3.6.1.8, 3.6.1.9), encoded by MCA0046. Closed in the default model.
- CDP + thioredoxin → dCDP + H2O + thioredoxin disulfide in the cytosol. Ribonucleoside-diphosphate reductase (CDP) (EC 1.17.4.1), encoded by MCA1634 or MCA1637 or MCA2543.
- ATP + dCDP ⇌ ADP + dCTP(3-) in the cytosol. Nucleoside-diphosphate kinase (ATP:dCDP) (EC 2.7.4.6), encoded by MCA2886.
- dCTP(3-) + H2O + H(+) → dUTP(3-) + Ammonium in the cytosol. DCTP deaminase (EC 3.5.4.13), encoded by MCA0053.
- CMP + H2O → cytidine + phosphate in the cytosol. 5'-nucleotidase (CMP) (EC 3.1.3.5, 3.1.3.91), encoded by MCA0448 or MCA0827 or MCA1322 or MCA2418.
- cytosine + H2O + H(+) → Ammonium + uracil in the cytosol. Cytosine deaminase (EC 3.5.4.1), encoded by MCA1307.
- 5-phosphoribosyl diphosphate + uracil → diphosphate(3-) + UMP(2-) in the cytosol. Uracil phosphoribosyltransferase (EC 2.4.2.9), encoded by MCA2334. Closed in the default model.
- ATP + UMP(2-) → ADP + UDP in the cytosol. UMP kinase (EC 2.7.4.14, 2.7.4.22, 2.7.4.4), encoded by MCA0569 or MCA1414.
- H2O + UMP(2-) → phosphate + uridine in the cytosol. 5'-nucleotidase (UMP) (EC 3.1.3.5), encoded by MCA0448 or MCA0827 or MCA1322 or MCA2418.
- ATP + dCMP(2-) → ADP + dCDP in the cytosol. Cytidylate kinase (dCMP) (EC 2.7.4.13, 2.7.4.14, 2.7.4.25), encoded by MCA1414.
- dCMP(2-) + H2O → 2'-deoxycytidine + phosphate in the cytosol. 5'-nucleotidase (dCMP) (EC 3.1.3.5, 3.1.3.89), encoded by MCA0448 or MCA0827 or MCA1322 or MCA2418.
- 2'-deoxyuridine + phosphate → 2-deoxy-alpha-D-ribose 1-phosphate(2-) + uracil in the cytosol. Deoxyuridine phosphorylase (EC 2.4.2.1, 2.4.2.2, 2.4.2.3), encoded by MCA1717.